Steroid degradation - Thermus thermophilus SG0.5JP17-16
KEGG pathway tts00984
Organism: Thermus thermophilus SG0.5JP17-16 (Prokaryotes > Bacteria > Deinococcota > Thermus)
Genes are placed on KEGG's reference pathway by orthology. The organism may not use every step.
Class: Metabolism > Xenobiotics biodegradation and metabolism

[Reactions]
  3-[(3aS,4S,5R,7aS)-5-Hydroxy-7a-methyl-1-oxooctahydro-1H-inden-4-yl]-3-oxopropanoyl-CoA => Acetyl-CoA + (3aS,4S,5R,7aS)-5-Hydroxy-7a-methyl-1-oxooctahydro-1H-indene-4-carboxyl-CoA. 3-[(3aS,4S,5R,7aS)-5-Hydroxy-7a-methyl-1-oxooctahydro-1H-inden-4-yl]-3-oxopropanoyl-CoA + CoA <=> (3aS,4S,5R,7aS)-5-Hydroxy-7a-methyl-1-oxooctahydro-1H-indene-4-carboxyl-CoA + Acetyl-CoA (R13479, EC 2.3.1.16). Catalysed by acetyl-CoA acyltransferase: Ththe16_0691, Ththe16_0892.
  9-Carboxy-6-methyl-3,7-dioxononanoyl-CoA => Acetyl-CoA + 7-Carboxy-4-methyl-5-oxoheptanoyl-CoA. 9-Carboxy-6-methyl-3,7-dioxononanoyl-CoA + CoA <=> 7-Carboxy-4-methyl-5-oxoheptanoyl-CoA + Acetyl-CoA (R13483, EC 2.3.1.16). Catalysed by acetyl-CoA acyltransferase: Ththe16_0691, Ththe16_0892.
  3,24-Dioxocholest-4-en-26-oyl-CoA => Propanoyl-CoA + 3-Oxochol-4-en-24-oyl-CoA. 3,24-Dioxocholest-4-en-26-oyl-CoA + CoA <=> 3-Oxochol-4-en-24-oyl-CoA + Propanoyl-CoA (R13467, EC 2.3.1.16). Catalysed by acetyl-CoA acyltransferase: Ththe16_0691, Ththe16_0892.
  3,22-Dioxochol-4-en-24-oyl-CoA => Acetyl-CoA + 3-Oxopregnene-20-carboxyl-CoA. 3,22-Dioxochol-4-en-24-oyl-CoA + CoA <=> 3-Oxopregnene-20-carboxyl-CoA + Acetyl-CoA (R13471, EC 2.3.1.16). Catalysed by acetyl-CoA acyltransferase: Ththe16_0691, Ththe16_0892.
